AGORA2 Streptococcus pneumoniae SPNA45: Aminosugar metabolism
Organism: Streptococcus pneumoniae SPNA45
13 reactions and 14 genes.

1. N-Acetylneuraminate lyase (ACNML), EC 4.1.3.3
   N-acetylneuraminate -> N-acetyl-D-mannosamine + Pyruvate  (cytosol)
   Genes: SPNA45_RS03260

2. N-Acetyl-D-Mannosamine Kinase (AMANK), EC 2.7.1.60
   N-acetyl-D-mannosamine + ATP -> N-acetyl-D-mannosamine 6-phosphate(2-) + ADP + proton  (cytosol)
   Genes: SPNA45_RS00395 or SPNA45_RS03265

3. N-acetylmannosamine 6-phosphate epimerase (AMANAPEr), EC 5.1.3.9
   N-acetyl-D-mannosamine 6-phosphate(2-) <-> N-acetyl-D-glucosamine 6-phosphate(2-)  (cytosol)
   Genes: SPNA45_RS03220

4. N-Acetylglucosamine-6-Phosphate Deacetylase (AGDC), EC 3.5.1.25
   N-acetyl-D-glucosamine 6-phosphate(2-) + Water -> Acetate + D-Glucosamine 6-phosphate  (cytosol)
   Genes: SPNA45_RS00985

5. Glucosamine-6-Phosphate Deaminase (G6PDA), EC 3.5.99.6
   D-Glucosamine 6-phosphate + Water -> D-Fructose 6-phosphate + Ammonium  (cytosol)
   Genes: SPNA45_RS04525

6. Glutamine-Fructose-6-Phosphate Transaminase (GF6PTA), EC 2.6.1.16
   D-Fructose 6-phosphate + L-glutamine -> D-Glucosamine 6-phosphate + L-glutamate  (cytosol)
   Genes: 869309.3.1600.peg

7. Hexosaminidase (AHEXASE3), EC 3.2.1.52
   N,N-diacetylchitobiose + Water <-> 2 N-acetyl-D-glucosamine  (cytosol)
   Genes: SPNA45_RS10960

8. CMP Sialic Acid Synthase (CMPSAS), EC 2.7.7.43
   N-acetylneuraminate + CTP -> CMP-N-acetyl-beta-neuraminate(2-) + Diphosphate  (cytosol)
   Genes: SPNA45_RS04350

9. UDP-N-Acetylglucosamine Diphosphorylase (UAGDP), EC 2.7.7.23
   N-Acetyl-D-glucosamine 1-phosphate + proton + UTP -> Diphosphate + UDP-N-acetyl-alpha-D-glucosamine(2-)  (cytosol)
   Genes: 869309.3.2295_5_4.peg

10. UDP-N-acetylglucosamine 2-epimerase (UAG2E), EC 5.1.3.14
   UDP-N-acetyl-alpha-D-glucosamine(2-) <-> UDP-N-acetyl-D-mannosamine  (cytosol)

11. beta-1,4-N-acetylmannosaminyltransferase (UACMAMAT), EC 2.4.1.187
   UDP-N-acetyl-D-mannosamine + Undecaprenyl diphospho N-acetyl-glucosamine <-> N-Acetyl-beta-D-mannosaminyl-1,4-N-acetyl-D- glucosaminyldiphosphoundecaprenol + proton + UDP  (cytosol)

12. UDP-N-Acetylglucosamine 4-Epimerase (UAG4E), EC 5.1.3.7
   UDP-N-acetyl-alpha-D-glucosamine(2-) <-> UDP-N-acetyl-D-galactosamine(2-)  (cytosol)
   Genes: SPNA45_RS03590 or SPNA45_RS02300

13. UDP-N-acetylglucosamine 1-carboxyvinyltransferase (EC 2.5.1.7) (UAGCVT_r)
   Phosphoenolpyruvate + UDP-N-acetyl-alpha-D-glucosamine(2-) <-> hydrogenphosphate + UDP-N-acetyl-3-O-(1-carboxyvinyl)-D-glucosamine  (cytosol)
   Genes: SPNA45_RS01510 or SPNA45_RS07730